One subsystem of NT5024 (franciscozorrilla/melanie_screen_GEMs), a genome-scale metabolic model of an organism or community that the file does not name: 130 reactions and 15 genes.
The model file names no subsystems; reactions are grouped by the subsystem or pathway that their identifiers have in BiGG, VMH, KEGG or MetaCyc, so a group may be only a fragment of its pathway.

- 2-Acyl-sn-glycero-3-phosphoethanolamine (n-C12:0) + ATP + Dodecanoate (n-C12:0) → AMP + Phosphatidylethanolamine (didodecanoyl, n-C12:0) + Diphosphate in the cytosol. 2-acyl-glycerophospho-ethanolamine acyltransferase (n-C12:0), encoded by NZ_CP089331_1_2480.
- 2-Acyl-sn-glycero-3-phosphoethanolamine (n-C14:0) + ATP + Tetradecanoate (n-C14:0) → AMP + Phosphatidylethanolamine (ditetradecanoyl, n-C14:0) + Diphosphate in the cytosol. 2-acyl-glycerophospho-ethanolamine acyltransferase (n-C14:0), encoded by NZ_CP089331_1_2480.
- 2-Acyl-sn-glycero-3-phosphoethanolamine (n-C16:1) + ATP + Hexadecenoate (n-C16:1) → AMP + Phosphatidylethanolamine (dihexadec-9enoyl, n-C16:1) + Diphosphate in the cytosol. 2-acyl-glycerophospho-ethanolamine acyltransferase (n-C16:1), encoded by NZ_CP089331_1_2480.
- 2-Acyl-sn-glycero-3-phosphoethanolamine (n-C18:1) + ATP + Octadecenoate (n-C18:1) → AMP + Phosphatidylethanolamine (dioctadec-11-enoyl, n-C18:1) + Diphosphate in the cytosol. 2-acyl-glycerophospho-ethanolamine acyltransferase (n-C18:1), encoded by NZ_CP089331_1_2480.
- 2-Acyl-sn-glycero-3-phosphoglycerol (n-C14:0) + ATP + Tetradecanoate (n-C14:0) → AMP + Phosphatidylglycerol (ditetradecanoyl, n-C14:0) + Diphosphate in the cytosol. 2-acyl-glycerophospho-glycerol acyltransferase (n-C14:0), encoded by NZ_CP089331_1_2480.
- 2-Acyl-sn-glycero-3-phosphoglycerol (n-C16:1) + ATP + Hexadecenoate (n-C16:1) → AMP + Phosphatidylglycerol (dihexadec-9-enoyl, n-C16:1) + Diphosphate in the cytosol. 2-acyl-glycerophospho-glycerol acyltransferase (n-C16:1), encoded by NZ_CP089331_1_2480.
- Dodecanoyl-ACP (n-C12:0ACP) + H+ + Phosphate → Acyl carrier protein + Dodecanoly-phosphate (n-C12:0) in the cytosol. Acyl-(acyl carrier protein):phosphate acyltransferase (C12:0), encoded by NZ_CP089331_1_1278 or NZ_CP089331_1_1889.
- Dodecanoly-phosphate (n-C12:0) + Glycerol 3-phosphate → 1-dodecanoyl-sn-glycerol 3-phosphate + H+ + Phosphate in the cytosol. Acyl-phosphate:glycerol-3-phosphate acyltransferase (C12:0), encoded by NZ_CP089331_1_1255.
- 1-dodecanoyl-sn-glycerol 3-phosphate + Dodecanoyl-ACP (n-C12:0ACP) → Acyl carrier protein + 1,2-didodecanoyl-sn-glycerol 3-phosphate in the cytosol. 1-tetradecanoyl-sn-glycerol 3-phosphate O-acyltransferase (n-C12:0) (EC 2.3.1.51), no gene assigned.
- CTP + H+ + 1,2-didodecanoyl-sn-glycerol 3-phosphate → CDP-1,2-didodecanoylglycerol + Diphosphate in the cytosol. CDP-diacylglycerol synthetase (n-C12:0) (EC 2.7.7.41), encoded by NZ_CP089331_1_1670 or NZ_CP089331_1_2267.
- CDP-1,2-didodecanoylglycerol + Glycerol 3-phosphate → CMP + H+ + Phosphatidylglycerophosphate (didodecanoyl, n-C12:0) in the cytosol. Phosphatidylglycerol synthase (n-C12:0) (EC 2.7.8.5), encoded by NZ_CP089331_1_1505.
- H2O + Phosphatidylglycerophosphate (didodecanoyl, n-C12:0) → Phosphatidylglycerol (didodecanoyl, n-C12:0) + Phosphate in the cytosol. Phosphatidylglycerol phosphate phosphatase (n-C14:0) (EC 3.1.3.27), encoded by NZ_CP089331_1_1549.
- H2O + 1,2-didodecanoyl-sn-glycerol 3-phosphate → 1,2-Diacyl-sn-glycerol (didodecanoyl, n-C12:0) + Phosphate in the cytosol. Phosphatidate phosphatase (n-C12:0), encoded by NZ_CP089331_1_1549.
- 1,2-Diacyl-sn-glycerol (didodecanoyl, n-C12:0) + ATP → ADP + H+ + 1,2-didodecanoyl-sn-glycerol 3-phosphate in the cytosol. Diacylglycerol kinase (n-C12:0), encoded by NZ_CP089331_1_1525.
- H+ + Myristoyl-ACP (n-C14:0ACP) + Phosphate → Acyl carrier protein + Tetradecanoyl-phosphate (n-C14:0) in the cytosol. Acyl-(acyl carrier protein):phosphate acyltransferase (C14:0), encoded by NZ_CP089331_1_1278 or NZ_CP089331_1_1889.
- Glycerol 3-phosphate + Tetradecanoyl-phosphate (n-C14:0) → 1-tetradecanoyl-sn-glycerol 3-phosphate + H+ + Phosphate in the cytosol. Acyl-phosphate:glycerol-3-phosphate acyltransferase (C14:0), encoded by NZ_CP089331_1_1255.
- 1-tetradecanoyl-sn-glycerol 3-phosphate + Myristoyl-ACP (n-C14:0ACP) → Acyl carrier protein + 1,2-ditetradecanoyl-sn-glycerol 3-phosphate in the cytosol. 1-tetradecanoyl-sn-glycerol 3-phosphate O-acyltransferase (n-C14:0) (EC 2.3.1.51), no gene assigned.
- CTP + H+ + 1,2-ditetradecanoyl-sn-glycerol 3-phosphate → CDP-1,2-ditetradecanoylglycerol + Diphosphate in the cytosol. CDP-diacylglycerol synthetase (n-C14:0) (EC 2.7.7.41), encoded by NZ_CP089331_1_1670 or NZ_CP089331_1_2267.
- CDP-1,2-ditetradecanoylglycerol + Glycerol 3-phosphate → CMP + H+ + Phosphatidylglycerophosphate (ditetradecanoyl, n-C14:0) in the cytosol. Phosphatidylglycerol synthase (n-C14:0), encoded by NZ_CP089331_1_1505.
- H2O + Phosphatidylglycerophosphate (ditetradecanoyl, n-C14:0) → Phosphatidylglycerol (ditetradecanoyl, n-C14:0) + Phosphate in the cytosol. Phosphatidylglycerol phosphate phosphatase (n-C14:0), encoded by NZ_CP089331_1_1549.
- H2O + 1,2-ditetradecanoyl-sn-glycerol 3-phosphate → 1,2-Diacyl-sn-glycerol (ditetradecanoyl, n-C14:0) + Phosphate in the cytosol. Phosphatidate phosphatase (n-C14:0), encoded by NZ_CP089331_1_1549.
- 1,2-Diacyl-sn-glycerol (ditetradecanoyl, n-C14:0) + ATP → ADP + H+ + 1,2-ditetradecanoyl-sn-glycerol 3-phosphate in the cytosol. Diacylglycerol kinase (n-C14:0), encoded by NZ_CP089331_1_1525.
- H+ + Phosphate + Cis-tetradec-7-enoyl-[acyl-carrier protein] (n-C14:1) → Acyl carrier protein + Tetradecanoyl-phosphate (n-C14:1) in the cytosol. Acyl-(acyl carrier protein):phosphate acyltransferase (C14:1), encoded by NZ_CP089331_1_1278 or NZ_CP089331_1_1889.
- Glycerol 3-phosphate + Tetradecanoyl-phosphate (n-C14:1) → 1-tetradec-7-enoyl-sn-glycerol 3-phosphate + H+ + Phosphate in the cytosol. Acyl-phosphate:glycerol-3-phosphate acyltransferase (C14:1), encoded by NZ_CP089331_1_1255.
- 1-tetradec-7-enoyl-sn-glycerol 3-phosphate + Cis-tetradec-7-enoyl-[acyl-carrier protein] (n-C14:1) → Acyl carrier protein + 1,2-ditetradec-7-enoyl-sn-glycerol 3-phosphate in the cytosol. 1-tetradec-7-enoyl-sn-glycerol 3-phosphate O-acyltransferase (n-C14:1) (EC 2.3.1.51), no gene assigned.
- CTP + H+ + 1,2-ditetradec-7-enoyl-sn-glycerol 3-phosphate → CDP-1,2-ditetradec-7-enoylglycerol + Diphosphate in the cytosol. CDP-diacylglycerol synthetase (n-C14:1) (EC 2.7.7.41), encoded by NZ_CP089331_1_2267.
- CDP-1,2-ditetradec-7-enoylglycerol + Glycerol 3-phosphate → CMP + H+ + Phosphatidylglycerophosphate (ditetradec-7-enoyl, n-C14:1) in the cytosol. Phosphatidylglycerol synthase (n-C14:1), no gene assigned.
- H2O + Phosphatidylglycerophosphate (ditetradec-7-enoyl, n-C14:1) → Phosphatidylglycerol (ditetradec-7-enoyl, n-C14:1) + Phosphate in the cytosol. Phosphatidylglycerol phosphate phosphatase (n-C14:1), encoded by NZ_CP089331_1_1549.
- H2O + 1,2-ditetradec-7-enoyl-sn-glycerol 3-phosphate → 1,2-Diacyl-sn-glycerol (ditetradec-7-enoyl, n-C14:1) + Phosphate in the cytosol. Phosphatidate phosphatase (n-C14:1), encoded by NZ_CP089331_1_1549.
- 1,2-Diacyl-sn-glycerol (ditetradec-7-enoyl, n-C14:1) + ATP → ADP + H+ + 1,2-ditetradec-7-enoyl-sn-glycerol 3-phosphate in the cytosol. Diacylglycerol kinase (n-C14:1), encoded by NZ_CP089331_1_1525.
- H+ + Palmitoyl-ACP (n-C16:0ACP) + Phosphate → Acyl carrier protein + Hexadecanoyl-phosphate (n-C16:0) in the cytosol. Acyl-(acyl carrier protein):phosphate acyltransferase (C16:0), encoded by NZ_CP089331_1_1278 or NZ_CP089331_1_1889.
- Glycerol 3-phosphate + Hexadecanoyl-phosphate (n-C16:0) → 1-hexadecanoyl-sn-glycerol 3-phosphate + H+ + Phosphate in the cytosol. Acyl-phosphate:glycerol-3-phosphate acyltransferase (C16:0), encoded by NZ_CP089331_1_1255.
- 1-hexadecanoyl-sn-glycerol 3-phosphate + Palmitoyl-ACP (n-C16:0ACP) → Acyl carrier protein + 1,2-dihexadecanoyl-sn-glycerol 3-phosphate in the cytosol. 1-hexadecanoyl-sn-glycerol 3-phosphate O-acyltransferase (n-C16:0) (EC 2.3.1.51), encoded by NZ_CP089331_1_1185.
- CTP + H+ + 1,2-dihexadecanoyl-sn-glycerol 3-phosphate → CDP-1,2-dihexadecanoylglycerol + Diphosphate in the cytosol. CDP-diacylglycerol synthetase (n-C16:0) (EC 2.7.7.41), encoded by NZ_CP089331_1_1670 or NZ_CP089331_1_2267.
- CDP-1,2-dihexadecanoylglycerol + Glycerol 3-phosphate → CMP + H+ + Phosphatidylglycerophosphate (dihexadecanoyl, n-C16:0) in the cytosol. Phosphatidylglycerol synthase (n-C16:0) (EC 2.7.8.5), encoded by NZ_CP089331_1_1461 or NZ_CP089331_1_1505.
- H2O + Phosphatidylglycerophosphate (dihexadecanoyl, n-C16:0) → Phosphatidylglycerol (dihexadecanoyl, n-C16:0) + Phosphate in the cytosol. Phosphatidylglycerol phosphate phosphatase (n-C16:0) (EC 3.1.3.27), encoded by NZ_CP089331_1_1549.
- CDP-1,2-dihexadecanoylglycerol + L-Serine → CMP + H+ + Phosphatidylserine (dihexadecanoyl, n-C16:0) in the cytosol. Phosphatidylserine syntase (n-C16:0) (EC 2.7.8.8), no gene assigned.
- H+ + Phosphatidylserine (dihexadecanoyl, n-C16:0) → CO2 + Phosphatidylethanolamine (dihexadecanoyl, n-C16:0) in the cytosol. Phosphatidylserine decarboxylase (n-C16:0) (EC 4.1.1.65), no gene assigned.
- H2O + 1,2-dihexadecanoyl-sn-glycerol 3-phosphate → 1,2-Diacyl-sn-glycerol (dihexadecanoyl, n-C16:0) + Phosphate in the cytosol. Phosphatidate phosphatase (n-C16:0) (EC 3.1.3.4), encoded by NZ_CP089331_1_1549.
- 1,2-Diacyl-sn-glycerol (dihexadecanoyl, n-C16:0) + ATP → ADP + H+ + 1,2-dihexadecanoyl-sn-glycerol 3-phosphate in the cytosol. Diacylglycerol kinase (n-C16:0) (EC 2.7.1.107), encoded by NZ_CP089331_1_1525.
- H+ + Cis-hexadec-9-enoyl-[acyl-carrier protein] (n-C16:1) + Phosphate → Acyl carrier protein + Hexadecanoyl-phosphate (n-C16:1) in the cytosol. Acyl-(acyl carrier protein):phosphate acyltransferase (C16:1), encoded by NZ_CP089331_1_1278 or NZ_CP089331_1_1889.
- Glycerol 3-phosphate + Hexadecanoyl-phosphate (n-C16:1) → 1-hexadec-9-enoyl-sn-glycerol 3-phosphate + H+ + Phosphate in the cytosol. Acyl-phosphate:glycerol-3-phosphate acyltransferase (C16:1), encoded by NZ_CP089331_1_1255.
- 1-hexadec-9-enoyl-sn-glycerol 3-phosphate + Cis-hexadec-9-enoyl-[acyl-carrier protein] (n-C16:1) → Acyl carrier protein + 1,2-dihexadec-9-enoyl-sn-glycerol 3-phosphate in the cytosol. 1-hexadec-7-enoyl-sn-glycerol 3-phosphate O-acyltransferase (n-C16:1) (EC 2.3.1.51), no gene assigned.
- CTP + H+ + 1,2-dihexadec-9-enoyl-sn-glycerol 3-phosphate → CDP-1,2-dihexadec-9-enoylglycerol + Diphosphate in the cytosol. CDP-diacylglycerol synthetase (n-C16:1) (EC 2.7.7.41), encoded by NZ_CP089331_1_1670 or NZ_CP089331_1_2267.
- CDP-1,2-dihexadec-9-enoylglycerol + Glycerol 3-phosphate → CMP + H+ + Phosphatidylglycerophosphate (dihexadec-9-enoyl, n-C16:1) in the cytosol. Phosphatidylglycerol synthase (n-C16:1) (EC 2.7.8.5), encoded by NZ_CP089331_1_1505.
- H2O + Phosphatidylglycerophosphate (dihexadec-9-enoyl, n-C16:1) → Phosphatidylglycerol (dihexadec-9-enoyl, n-C16:1) + Phosphate in the cytosol. Phosphatidylglycerol phosphate phosphatase (n-C16:1) (EC 3.1.3.27), encoded by NZ_CP089331_1_1549.
- H2O + 1,2-dihexadec-9-enoyl-sn-glycerol 3-phosphate → 1,2-Diacyl-sn-glycerol (dihexadec-9-enoyl, n-C16:1) + Phosphate in the cytosol. Phosphatidate phosphatase (n-C16:1), encoded by NZ_CP089331_1_1549.
- 1,2-Diacyl-sn-glycerol (dihexadec-9-enoyl, n-C16:1) + ATP → ADP + H+ + 1,2-dihexadec-9-enoyl-sn-glycerol 3-phosphate in the cytosol. Diacylglycerol kinase (n-C16:1), encoded by NZ_CP089331_1_1525.
- H+ + Octadecanoyl-ACP (n-C18:0ACP) + Phosphate → Acyl carrier protein + Octadecanoyl-phosphate (n-C18:0) in the cytosol. Acyl-(acyl carrier protein):phosphate acyltransferase (C18:0), encoded by NZ_CP089331_1_1278 or NZ_CP089331_1_1889.
- Glycerol 3-phosphate + Octadecanoyl-phosphate (n-C18:0) → 1-octadecanoyl-sn-glycerol 3-phosphate + H+ + Phosphate in the cytosol. Acyl-phosphate:glycerol-3-phosphate acyltransferase (C18:0), encoded by NZ_CP089331_1_1255.
- 1-octadecanoyl-sn-glycerol 3-phosphate + Octadecanoyl-ACP (n-C18:0ACP) → Acyl carrier protein + 1,2-dioctadecanoyl-sn-glycerol 3-phosphate in the cytosol. 1-octadecanoyl-sn-glycerol 3-phosphate O-acyltransferase (n-C18:0) (EC 2.3.1.51), no gene assigned.
- CTP + H+ + 1,2-dioctadecanoyl-sn-glycerol 3-phosphate → CDP-1,2-dioctadecanoylglycerol + Diphosphate in the cytosol. CDP-diacylglycerol synthetase (n-C18:0) (EC 2.7.7.41), encoded by NZ_CP089331_1_1670 or NZ_CP089331_1_2267.
- CDP-1,2-dioctadecanoylglycerol + Glycerol 3-phosphate → CMP + H+ + Phosphatidylglycerophosphate (dioctadecanoyl, n-C18:0) in the cytosol. Phosphatidylglycerol synthase (n-C18:0) (EC 2.7.8.5), encoded by NZ_CP089331_1_1505.
- CDP-1,2-dioctadecanoylglycerol + L-Serine → CMP + H+ + Phosphatidylserine (dioctadecanoyl, n-C18:0) in the cytosol. Phosphatidylserine syntase (n-C18:0) (EC 2.7.8.8), no gene assigned.
- H+ + Phosphatidylserine (dioctadecanoyl, n-C18:0) → CO2 + Phosphatidylethanolamine (dioctadecanoyl, n-C18:0) in the cytosol. Phosphatidylserine decarboxylase (n-C18:0) (EC 4.1.1.65), no gene assigned.
- H2O + 1,2-dioctadecanoyl-sn-glycerol 3-phosphate → 1,2-Diacyl-sn-glycerol (dioctadecanoyl, n-C18:0) + Phosphate in the cytosol. Phosphatidate phosphatase (n-C18:0), encoded by NZ_CP089331_1_1549.
- 1,2-Diacyl-sn-glycerol (dioctadecanoyl, n-C18:0) + ATP → ADP + H+ + 1,2-dioctadecanoyl-sn-glycerol 3-phosphate in the cytosol. Diacylglycerol kinase (n-C18:0), encoded by NZ_CP089331_1_1525.
- H+ + Cis-octadec-11-enoyl-[acyl-carrier protein] (n-C18:1) + Phosphate → Acyl carrier protein + Octadecanoyl-phosphate (n-C18:1) in the cytosol. Acyl-(acyl carrier protein):phosphate acyltransferase (C18:1), encoded by NZ_CP089331_1_1278 or NZ_CP089331_1_1889.
- Glycerol 3-phosphate + Octadecanoyl-phosphate (n-C18:1) → 1-octadec-11-enoyl-sn-glycerol 3-phosphate + H+ + Phosphate in the cytosol. Acyl-phosphate:glycerol-3-phosphate acyltransferase (C18:1), encoded by NZ_CP089331_1_1255.
- 1-octadec-11-enoyl-sn-glycerol 3-phosphate + Cis-octadec-11-enoyl-[acyl-carrier protein] (n-C18:1) → Acyl carrier protein + 1,2-dioctadec-11-enoyl-sn-glycerol 3-phosphate in the cytosol. 1-octadec-7-enoyl-sn-glycerol 3-phosphate O-acyltransferase (n-C18:1) (EC 2.3.1.51), no gene assigned.
- CTP + H+ + 1,2-dioctadec-11-enoyl-sn-glycerol 3-phosphate → CDP-1,2-dioctadec-11-enoylglycerol + Diphosphate in the cytosol. CDP-diacylglycerol synthetase (n-C18:1) (EC 2.7.7.41), encoded by NZ_CP089331_1_1670 or NZ_CP089331_1_2267.
- CDP-1,2-dioctadec-11-enoylglycerol + Glycerol 3-phosphate → CMP + H+ + Phosphatidylglycerophosphate (dioctadec-11-enoyl, n-C18:1) in the cytosol. Phosphatidylglycerol synthase (n-C18:1) (EC 2.7.8.5), encoded by NZ_CP089331_1_1505.
- H2O + Phosphatidylglycerophosphate (dioctadec-11-enoyl, n-C18:1) → Phosphatidylglycerol (dioctadec-11-enoyl, n-C18:1) + Phosphate in the cytosol. Phosphatidylglycerol phosphate phosphatase (n-C18:1) (EC 3.1.3.27), encoded by NZ_CP089331_1_1549.
- H2O + 1,2-dioctadec-11-enoyl-sn-glycerol 3-phosphate → 1,2-Diacyl-sn-glycerol (dioctadec-11-enoyl, n-C18:1) + Phosphate in the cytosol. Phosphatidate phosphatase (n-C18:1), encoded by NZ_CP089331_1_1549.
- 1,2-Diacyl-sn-glycerol (dioctadec-11-enoyl, n-C18:1) + ATP → ADP + H+ + 1,2-dioctadec-11-enoyl-sn-glycerol 3-phosphate in the cytosol. Diacylglycerol kinase (n-C18:1), encoded by NZ_CP089331_1_1525.
- Sn-Glycero-3-phosphocholine + H2O → Choline + Glycerol 3-phosphate + H+ in the cytosol. Glycerophosphodiester phosphodiesterase (Glycerophosphocholine) (EC 3.1.4.46), encoded by NZ_CP089331_1_2431.
- Dodecanoyl-ACP (n-C12:0ACP) + Glycerol 3-phosphate → 1-dodecanoyl-sn-glycerol 3-phosphate + Acyl carrier protein in the cytosol. Glycerol-3-phosphate acyltransferase (C12:0) (EC 2.3.1.15), encoded by NZ_CP089331_1_1278 or NZ_CP089331_1_1889.
- Glycerol 3-phosphate + Myristoyl-ACP (n-C14:0ACP) → 1-tetradecanoyl-sn-glycerol 3-phosphate + Acyl carrier protein in the cytosol. Glycerol-3-phosphate acyltransferase (C14:0) (EC 2.3.1.15), encoded by NZ_CP089331_1_1278 or NZ_CP089331_1_1889.
- Glycerol 3-phosphate + Cis-tetradec-7-enoyl-[acyl-carrier protein] (n-C14:1) → 1-tetradec-7-enoyl-sn-glycerol 3-phosphate + Acyl carrier protein in the cytosol. Glycerol-3-phosphate acyltransferase (C14:1) (EC 2.3.1.15), encoded by NZ_CP089331_1_1889.
- Glycerol 3-phosphate + Palmitoyl-ACP (n-C16:0ACP) → 1-hexadecanoyl-sn-glycerol 3-phosphate + Acyl carrier protein in the cytosol. Glycerol-3-phosphate acyltransferase (C16:0) (EC 2.3.1.15), encoded by NZ_CP089331_1_1255 or NZ_CP089331_1_1278 or NZ_CP089331_1_1889.
- Glycerol 3-phosphate + Cis-hexadec-9-enoyl-[acyl-carrier protein] (n-C16:1) → 1-hexadec-9-enoyl-sn-glycerol 3-phosphate + Acyl carrier protein in the cytosol. Glycerol-3-phosphate acyltransferase (C16:1) (EC 2.3.1.15), encoded by NZ_CP089331_1_1255 or NZ_CP089331_1_1278 or NZ_CP089331_1_1889.
- Glycerol 3-phosphate + Octadecanoyl-ACP (n-C18:0ACP) → 1-octadecanoyl-sn-glycerol 3-phosphate + Acyl carrier protein in the cytosol. Glycerol-3-phosphate acyltransferase (C18:0) (EC 2.3.1.15), encoded by NZ_CP089331_1_1255 or NZ_CP089331_1_1278 or NZ_CP089331_1_1889.
- Glycerol 3-phosphate + Cis-octadec-11-enoyl-[acyl-carrier protein] (n-C18:1) → 1-octadec-11-enoyl-sn-glycerol 3-phosphate + Acyl carrier protein in the cytosol. Glycerol-3-phosphate acyltransferase (C18:1) (EC 2.3.1.15), encoded by NZ_CP089331_1_1255 or NZ_CP089331_1_1278 or NZ_CP089331_1_1889.
- Glycerol 3-phosphate + NAD+ ⇌ Dihydroxyacetone phosphate + H+ + NADH in the cytosol. Glycerol-3-phosphate dehydrogenase (NAD) (EC 1.1.1.94), encoded by NZ_CP089331_1_1154 or NZ_CP089331_1_1256.
- Glycerophosphoserine + H2O → Glycerol 3-phosphate + H+ + L-Serine in the cytosol. Glycerophosphodiester phosphodiesterase (Glycerophosphoserine) (EC 3.1.4.46), encoded by NZ_CP089331_1_2431.
- Glycerophosphoserine + H2O → Glycerol 3-phosphate + H+ + L-Serine in the periplasm. Glycerophosphodiester phosphodiesterase (Glycerophosphoserine) (EC 3.1.4.46), no gene assigned.
- 2-Acyl-sn-glycero-3-phosphoethanolamine (n-C16:0) + H2O → Sn-Glycero-3-phosphoethanolamine + H+ + Hexadecanoate (n-C16:0) in the cytosol. Lysophospholipase L2 (2-acylglycerophosphoethanolamine, n-C16:0) (EC 3.1.1.5), encoded by NZ_CP089331_1_2425.
- Sn-Glycero-3-phosphoethanolamine + H2O → Ethanolamine + Glycerol 3-phosphate + H+ in the cytosol. Glycerophosphodiester phosphodiesterase (Glycerophosphoethanolamine) (EC 3.1.4.46), encoded by NZ_CP089331_1_2431.
- 2-Acyl-sn-glycero-3-phosphoethanolamine (n-C16:0) + ATP + Hexadecanoate (n-C16:0) → AMP + Phosphatidylethanolamine (dihexadecanoyl, n-C16:0) + Diphosphate in the cytosol. 2-acyl-glycerophospho-ethanolamine acyltransferase (n-C16:0) (EC 2.3.1.40), encoded by NZ_CP089331_1_2480.
- 2-Acyl-sn-glycero-3-phosphoglycerol (n-C16:0) + ATP + Hexadecanoate (n-C16:0) → AMP + Phosphatidylglycerol (dihexadecanoyl, n-C16:0) + Diphosphate in the cytosol. 2-acyl-glycerophospho-glycerol acyltransferase (n-C16:0), encoded by NZ_CP089331_1_2480.
- 2-Acyl-sn-glycero-3-phosphoethanolamine (n-C18:0) + H2O → Sn-Glycero-3-phosphoethanolamine + H+ + Octadecanoate (n-C18:0) in the cytosol. Lysophospholipase L2 (2-acylglycerophosphoethanolamine, n-C18:0) (EC 3.1.1.5), encoded by NZ_CP089331_1_2425.
- 2-Acyl-sn-glycero-3-phosphoethanolamine (n-C18:0) + ATP + Octadecanoate (n-C18:0) → AMP + Phosphatidylethanolamine (dioctadecanoyl, n-C18:0) + Diphosphate in the cytosol. 2-acyl-glycerophospho-ethanolamine acyltransferase (n-C18:0) (EC 2.3.1.40), encoded by NZ_CP089331_1_2480.
- 2-Acyl-sn-glycero-3-phosphoglycerol (n-C18:0) + ATP + Octadecanoate (n-C18:0) → AMP + Phosphatidylglycerol (dioctadecanoyl, n-C18:0) + Diphosphate in the cytosol. 2-acyl-glycerophospho-glycerol acyltransferase (n-C18:0), encoded by NZ_CP089331_1_2480.
- 2-Acyl-sn-glycero-3-phosphoglycerol (n-C14:1) + H2O → Glycerophosphoglycerol + H+ + Tetradecenoate (n-C14:1) in the cytosol. Lysophospholipase L2 (2-acylglycerophosphoglycerol, n-C14:1), no gene assigned.
- Glycerophosphoglycerol + H2O → Glycerol + Glycerol 3-phosphate + H+ in the cytosol. Glycerophosphodiester phosphodiesterase (Glycerophosphoglycerol) (EC 3.1.4.46), encoded by NZ_CP089331_1_2431.
- 2-Acyl-sn-glycero-3-phosphoethanolamine (n-C14:1) + ATP + Tetradecenoate (n-C14:1) → AMP + Phosphatidylethanolamine (ditetradec-7-enoyl, n-C14:1) + Diphosphate in the cytosol. 2-acyl-glycerophospho-ethanolamine acyltransferase (n-C14:1), encoded by NZ_CP089331_1_2480.
- H2O + 1,2-didodecanoyl-sn-glycerol 3-phosphate → 1,2-Diacyl-sn-glycerol (didodecanoyl, n-C12:0) + Phosphate in the periplasm. Phosphatidate phosphatase (periplasmic, n-C12:0), encoded by NZ_CP089331_1_1549.
- H2O + 1,2-ditetradecanoyl-sn-glycerol 3-phosphate → 1,2-Diacyl-sn-glycerol (ditetradecanoyl, n-C14:0) + Phosphate in the periplasm. Phosphatidate phosphatase (periplasmic, n-C14:0), encoded by NZ_CP089331_1_1549.
- H2O + 1,2-dihexadecanoyl-sn-glycerol 3-phosphate → 1,2-Diacyl-sn-glycerol (dihexadecanoyl, n-C16:0) + Phosphate in the periplasm. Phosphatidate phosphatase (periplasmic, n-C16:0) (EC 3.1.3.4), encoded by NZ_CP089331_1_1549.
- H2O + 1,2-dihexadec-9-enoyl-sn-glycerol 3-phosphate → 1,2-Diacyl-sn-glycerol (dihexadec-9-enoyl, n-C16:1) + Phosphate in the periplasm. Phosphatidate phosphatase (periplasmic, n-C16:1), encoded by NZ_CP089331_1_1549.
- H2O + 1,2-dioctadecanoyl-sn-glycerol 3-phosphate → 1,2-Diacyl-sn-glycerol (dioctadecanoyl, n-C18:0) + Phosphate in the periplasm. Phosphatidate phosphatase (periplasmic, n-C18:0), encoded by NZ_CP089331_1_1549.
- H2O + Phosphatidylglycerophosphate (didodecanoyl, n-C12:0) → Phosphatidylglycerol (didodecanoyl, n-C12:0) + Phosphate in the periplasm. Phosphatidylglycerol phosphate phosphatase (periplasm, n-C14:0) (EC 3.1.3.27), encoded by NZ_CP089331_1_1549.
- H2O + Phosphatidylglycerol (didodecanoyl, n-C12:0) → 1-Acyl-sn-glycero-3-phosphoglycerol (n-C12:0) + Dodecanoate (n-C12:0) + H+ in the periplasm. Phospholipase A2 (phosphatidylglycerol, n-C12:0) (periplasm), no gene assigned.
- 1-Acyl-sn-glycero-3-phosphoglycerol (n-C12:0) + H2O → Dodecanoate (n-C12:0) + Glycerophosphoglycerol + H+ in the periplasm. Lysophospholipase L1 (2-acylglycerophosphoglycerol, n-C12:0) (periplasm), no gene assigned.
- H2O + Phosphatidylglycerophosphate (ditetradecanoyl, n-C14:0) → Phosphatidylglycerol (ditetradecanoyl, n-C14:0) + Phosphate in the periplasm. Phosphatidylglycerol phosphate phosphatase (periplasm, n-C14:0), encoded by NZ_CP089331_1_1549.
- H2O + Phosphatidylglycerol (ditetradecanoyl, n-C14:0) → 2-Acyl-sn-glycero-3-phosphoglycerol (n-C14:0) + H+ + Tetradecanoate (n-C14:0) in the periplasm. Phospholipase A1 (phosphatidylglycerol, n-C14:0) (periplasm), no gene assigned.
- H2O + Phosphatidylglycerol (ditetradecanoyl, n-C14:0) → 1-Acyl-sn-glycero-3-phosphoglycerol (n-C14:0) + H+ + Tetradecanoate (n-C14:0) in the periplasm. Phospholipase A2 (phosphatidylglycerol, n-C14:0) (periplasm), no gene assigned.
- 1-Acyl-sn-glycero-3-phosphoglycerol (n-C14:0) + H2O → Glycerophosphoglycerol + H+ + Tetradecanoate (n-C14:0) in the periplasm. Lysophospholipase L1 (2-acylglycerophosphoglycerol, n-C14:0) (periplasm), no gene assigned.
- H2O + Phosphatidylglycerophosphate (ditetradec-7-enoyl, n-C14:1) → Phosphatidylglycerol (ditetradec-7-enoyl, n-C14:1) + Phosphate in the periplasm. Phosphatidylglycerol phosphate phosphatase (periplasm, n-C14:1), encoded by NZ_CP089331_1_1549.
- 2 Phosphatidylglycerol (ditetradec-7-enoyl, n-C14:1) ⇌ Cardiolipin (tetratetradec-7-enoyl, n-C14:1) + Glycerol in the periplasm. Cardiolipin synthase (periplasmic, n-C14:1), no gene assigned.
- Cardiolipin (tetratetradec-7-enoyl, n-C14:1) + H2O → H+ + 1,2-ditetradec-7-enoyl-sn-glycerol 3-phosphate + Phosphatidylglycerol (ditetradec-7-enoyl, n-C14:1) in the periplasm. Cardiolipin hydrolase (periplasm, n-C14:1), no gene assigned.
- H2O + 1,2-ditetradec-7-enoyl-sn-glycerol 3-phosphate → 1,2-Diacyl-sn-glycerol (ditetradec-7-enoyl, n-C14:1) + Phosphate in the periplasm. Phosphatidate phosphatase (periplasmic, n-C14:1), encoded by NZ_CP089331_1_1549.
- H2O + Phosphatidylglycerol (ditetradec-7-enoyl, n-C14:1) → 2-Acyl-sn-glycero-3-phosphoglycerol (n-C14:1) + H+ + Tetradecenoate (n-C14:1) in the periplasm. Phospholipase A1 (phosphatidylglycerol, n-C14:1) (periplasm), no gene assigned.
- H2O + Phosphatidylglycerol (ditetradec-7-enoyl, n-C14:1) → 1-Acyl-sn-glycero-3-phosphoglycerol (n-C14:1) + H+ + Tetradecenoate (n-C14:1) in the periplasm. Phospholipase A2 (phosphatidylglycerol, n-C14:1) (periplasm), no gene assigned.
- 1-Acyl-sn-glycero-3-phosphoglycerol (n-C14:1) + H2O → Glycerophosphoglycerol + H+ + Tetradecenoate (n-C14:1) in the periplasm. Lysophospholipase L1 (2-acylglycerophosphoglycerol, n-C14:1) (periplasm), no gene assigned.
- 2 Phosphatidylglycerol (dioctadec-11-enoyl, n-C18:1) ⇌ Cardiolipin (tetraoctadec-11-enoyl, n-C18:1) + Glycerol in the periplasm. Cardiolipin synthase (periplasmic, n-C18:1), no gene assigned.
- Cardiolipin (tetraoctadec-11-enoyl, n-C18:1) + H2O → H+ + 1,2-dioctadec-11-enoyl-sn-glycerol 3-phosphate + Phosphatidylglycerol (dioctadec-11-enoyl, n-C18:1) in the periplasm. Cardiolipin hydrolase (periplasm, n-C18:1), no gene assigned.
- H2O + 1,2-dioctadec-11-enoyl-sn-glycerol 3-phosphate → 1,2-Diacyl-sn-glycerol (dioctadec-11-enoyl, n-C18:1) + Phosphate in the periplasm. Phosphatidate phosphatase (periplasmic, n-C18:1), encoded by NZ_CP089331_1_1549.
- H2O + Phosphatidylglycerol (dioctadec-11-enoyl, n-C18:1) → 1-Acyl-sn-glycero-3-phosphoglycerol (n-C18:1) + H+ + Octadecenoate (n-C18:1) in the periplasm. Phospholipase A2 (phosphatidylglycerol, n-C18:1) (periplasm), no gene assigned.
- 1-Acyl-sn-glycero-3-phosphoglycerol (n-C18:1) + H2O → Glycerophosphoglycerol + H+ + Octadecenoate (n-C18:1) in the periplasm. Lysophospholipase L1 (2-acylglycerophosphoglycerol, n-C18:1) (periplasm), no gene assigned.
- H2O + Phosphatidylglycerophosphate (dihexadecanoyl, n-C16:0) → Phosphatidylglycerol (dihexadecanoyl, n-C16:0) + Phosphate in the periplasm. Phosphatidylglycerol phosphate phosphatase (periplasm, n-C16:0) (EC 3.1.3.27), encoded by NZ_CP089331_1_1549.
- H2O + Phosphatidylglycerol (dihexadecanoyl, n-C16:0) → 2-Acyl-sn-glycero-3-phosphoglycerol (n-C16:0) + H+ + Hexadecanoate (n-C16:0) in the periplasm. Phospholipase A1 (phosphatidylglycerol, n-C16:0) (periplasm), no gene assigned.
- H2O + Phosphatidylglycerol (dihexadecanoyl, n-C16:0) → 1-Acyl-sn-glycero-3-phosphoglycerol (n-C16:0) + H+ + Hexadecanoate (n-C16:0) in the periplasm. Phospholipase A2 (phosphatidylglycerol, n-C16:0) (periplasm), no gene assigned.
- 1-Acyl-sn-glycero-3-phosphoglycerol (n-C16:0) + H2O → Glycerophosphoglycerol + H+ + Hexadecanoate (n-C16:0) in the periplasm. Lysophospholipase L1 (2-acylglycerophosphoglycerol, n-C16:0) (periplasm), no gene assigned.
- H2O + Phosphatidylglycerophosphate (dihexadec-9-enoyl, n-C16:1) → Phosphatidylglycerol (dihexadec-9-enoyl, n-C16:1) + Phosphate in the periplasm. Phosphatidylglycerol phosphate phosphatase (periplasm, n-C16:1) (EC 3.1.3.27), encoded by NZ_CP089331_1_1549.
- H2O + Phosphatidylglycerol (dihexadec-9-enoyl, n-C16:1) → 2-Acyl-sn-glycero-3-phosphoglycerol (n-C16:1) + H+ + Hexadecenoate (n-C16:1) in the periplasm. Phospholipase A1 (phosphatidylglycerol, n-C16:1) (periplasm), no gene assigned.
- H2O + Phosphatidylglycerol (dihexadec-9-enoyl, n-C16:1) → 1-Acyl-sn-glycero-3-phosphoglycerol (n-C16:1) + H+ + Hexadecenoate (n-C16:1) in the periplasm. Phospholipase A2 (phosphatidylglycerol, n-C16:1) (periplasm), no gene assigned.
- 1-Acyl-sn-glycero-3-phosphoglycerol (n-C16:1) + H2O → Glycerophosphoglycerol + H+ + Hexadecenoate (n-C16:1) in the periplasm. Lysophospholipase L1 (2-acylglycerophosphoglycerol, n-C16:1) (periplasm), no gene assigned.
- H2O + Phosphatidylglycerophosphate (dioctadecanoyl, n-C18:0) → Phosphatidylglycerol (dioctadecanoyl, n-C18:0) + Phosphate in the periplasm. Phosphatidylglycerol phosphate phosphatase (periplasm, n-C18:0) (EC 3.1.3.27), encoded by NZ_CP089331_1_1549.
- H2O + Phosphatidylglycerol (dioctadecanoyl, n-C18:0) → 2-Acyl-sn-glycero-3-phosphoglycerol (n-C18:0) + H+ + Octadecanoate (n-C18:0) in the periplasm. Phospholipase A1 (phosphatidylglycerol, n-C18:0) (periplasm), no gene assigned.
- H2O + Phosphatidylglycerol (dioctadecanoyl, n-C18:0) → 1-Acyl-sn-glycero-3-phosphoglycerol (n-C18:0) + H+ + Octadecanoate (n-C18:0) in the periplasm. Phospholipase A2 (phosphatidylglycerol, n-C18:0) (periplasm), no gene assigned.
- 1-Acyl-sn-glycero-3-phosphoglycerol (n-C18:0) + H2O → Glycerophosphoglycerol + H+ + Octadecanoate (n-C18:0) in the periplasm. Lysophospholipase L1 (2-acylglycerophosphoglycerol, n-C18:0) (periplasm), no gene assigned.
- H2O + Phosphatidylglycerophosphate (dioctadec-11-enoyl, n-C18:1) → Phosphatidylglycerol (dioctadec-11-enoyl, n-C18:1) + Phosphate in the periplasm. Phosphatidylglycerol phosphate phosphatase (periplasm, n-C18:1) (EC 3.1.3.27), encoded by NZ_CP089331_1_1549.
- H2O + Phosphatidylethanolamine (didodecanoyl, n-C12:0) → 2-Acyl-sn-glycero-3-phosphoethanolamine (n-C12:0) + Dodecanoate (n-C12:0) + H+ in the periplasm. Phospholipase A1 (phosphatidylethanolamine, n-C12:0) (periplasm), no gene assigned.
- H2O + Phosphatidylethanolamine (ditetradecanoyl, n-C14:0) → 2-Acyl-sn-glycero-3-phosphoethanolamine (n-C14:0) + H+ + Tetradecanoate (n-C14:0) in the periplasm. Phospholipase A1 (phosphatidylethanolamine, n-C14:0) (periplasm), no gene assigned.
- H2O + Phosphatidylethanolamine (ditetradec-7-enoyl, n-C14:1) → 2-Acyl-sn-glycero-3-phosphoethanolamine (n-C14:1) + H+ + Tetradecenoate (n-C14:1) in the periplasm. Phospholipase A1 (phosphatidylethanolamine, n-C14:1) (periplasm), no gene assigned.
- H2O + Phosphatidylethanolamine (dihexadecanoyl, n-C16:0) → 2-Acyl-sn-glycero-3-phosphoethanolamine (n-C16:0) + H+ + Hexadecanoate (n-C16:0) in the periplasm. Phospholipase A1 (phosphatidylethanolamine, n-C16:0) (periplasm) (EC 3.1.1.32), no gene assigned.
- H2O + Phosphatidylethanolamine (dihexadec-9enoyl, n-C16:1) → 2-Acyl-sn-glycero-3-phosphoethanolamine (n-C16:1) + H+ + Hexadecenoate (n-C16:1) in the periplasm. Phospholipase A1 (phosphatidylethanolamine, n-C16:1) (periplasm), no gene assigned.
- H2O + Phosphatidylethanolamine (dioctadecanoyl, n-C18:0) → 2-Acyl-sn-glycero-3-phosphoethanolamine (n-C18:0) + H+ + Octadecanoate (n-C18:0) in the periplasm. Phospholipase A1 (phosphatidylethanolamine, n-C18:0) (periplasm) (EC 3.1.1.32), no gene assigned.
- H2O + Phosphatidylethanolamine (dioctadec-11-enoyl, n-C18:1) → 2-Acyl-sn-glycero-3-phosphoethanolamine (n-C18:1) + H+ + Octadecenoate (n-C18:1) in the periplasm. Phospholipase A1 (phosphatidylethanolamine, n-C18:1) (periplasm), no gene assigned.

Subsystem: Glycerophospholipid metabolism